AGORA2 Aeromonas veronii AER39: Ubiquinone and other terpenoid-quinone biosynthesis
Organism: Aeromonas veronii AER39
25 reactions and 20 genes.

reaction | equation | compartment | EC | gene rule | PMID
Chorismate pyruvate lyase | chorismate => 4-hydroxybenzoate + Pyruvate | cytosol | 4.1.3.40 | 1073382.3.3284_1.peg | -
Hydroxybenzoate octaprenyltransferase | 4-hydroxybenzoate + all-trans-Octaprenyl diphosphate => 3-Octaprenyl-4-hydroxybenzoate + Diphosphate | cytosol | 2.5.1.39 | 1073382.3.3285_4.peg | -
Octaprenyl-hydroxybenzoate decarboxylase | 3-Octaprenyl-4-hydroxybenzoate + H+ => 2-Octaprenylphenol + CO2 | cytosol | 4.1.1.- | 1073382.3.3219_6.peg | -
R04987 | 2-Octaprenylphenol + H+ + NADPH + O2 => 2-Octaprenyl-6-hydroxyphenol + H2O + NADP+ | cytosol | 1.14.13.- | 1073382.3.410.peg or 1073382.3.996.peg | -
2-octaprenyl-6-hydroxyphenol methylase | 2-Octaprenyl-6-hydroxyphenol + S-Adenosyl-L-methionine => 2-Octaprenyl-6-methoxyphenol + S-Adenosyl-L-homocysteine + H+ | cytosol | 2.1.1.222, 2.1.1.64 | 1073382.3.1816_11.peg or 1073382.3.1816_11.peg | -
2-octaprenyl-6-methoxyphenol hydroxylase | 2-Octaprenyl-6-methoxyphenol + O2 => 2-Octaprenyl-6-methoxy-1,4-benzoquinone + H2O | cytosol | 1.14.13.- | 1073382.3.411.peg | -
2-octaprenyl-6-methoxyphenol hydroxylase (anaerobic) | 2-Octaprenyl-6-methoxyphenol + 2 ATP + 3 H2O + NAD+ => 2-Octaprenyl-6-methoxy-1,4-benzoquinol + 2 ADP + 3 H+ + NADH + 2 phosphate | cytosol | 1.14.13.- | - | -
2-Octaprenyl-6-methoxy-benzoquinol methylase | 2-Octaprenyl-6-methoxy-1,4-benzoquinol + S-Adenosyl-L-methionine => 2-Octaprenyl-3-methyl-6-methoxy- 1,4-benzoquinol + S-Adenosyl-L-homocysteine + H+ | cytosol | 2.1.1.201 | - | -
2-Octaprenyl-3-methyl-6-methoxy-1,4-benzoquinol hydroxylase (anaerobic) | 2-Octaprenyl-3-methyl-6-methoxy- 1,4-benzoquinol + 2 ATP + 3 H2O + NAD+ => 2-Octaprenyl-3-methyl-5-hydroxy-6-methoxy-1,4-benzoquinol + 2 ADP + 3 H+ + NADH + 2 phosphate | cytosol | 1.14.13.- | - | -
3-Dimethylubiquinonol 3-methyltransferase | 2-Octaprenyl-3-methyl-5-hydroxy-6-methoxy-1,4-benzoquinol + S-Adenosyl-L-methionine => S-Adenosyl-L-homocysteine + H+ + Ubiquinol-8 | cytosol | 2.1.1.64 | - | -
S-adenosylmethione:2-demthylmenaquinone methyltransferase (menaquinone 8) | 2-Demethylmenaquinone 8 + S-Adenosyl-L-methionine <=> S-Adenosyl-L-homocysteine + H+ + Menaquinone 8 | cytosol | - | 1073382.3.3201.peg | -
3-demethylubiquinone-9 3-o-methyltransferase | S-Adenosyl-L-methionine + 2-Octaprenyl-3-methyl-5-hydroxy-6-methoxy-1,4-benzoquinone <=> S-Adenosyl-L-homocysteine + Ubiquinone-8 | cytosol | 2.1.1.64 | 1073382.3.1816_11.peg or 1073382.3.1816_11.peg | -
2-Octaprenylphenol hydroxylase (anaerobic) | 2-Octaprenylphenol + 2 ATP + 3 H2O + NAD+ => 2-Octaprenyl-6-hydroxyphenol + 2 ADP + 3 H+ + NADH + 2 phosphate | cytosol | - | - | -
isochorismate synthase | chorismate <=> Isochorismate | cytosol | 5.4.99.6 | 1073382.3.1456.peg | -
2-succinyl-5-enolpyruvyl-6-hydroxy-3-cyclohexene-1-carboxylic-acid synthase | 2-Oxoglutarate + H+ + Isochorismate => 2-Succinyl-5-enolpyruvyl-6-hydroxy-3-cyclohexene-1-carboxylate + CO2 | cytosol | 2.2.1.9 | 1073382.3.1457.peg | -
2-succinyl-6-hydroxy-2,4-cyclohexadiene-1-carboxylate synthase | 2-Succinyl-5-enolpyruvyl-6-hydroxy-3-cyclohexene-1-carboxylate => 2-Succinyl-6-hydroxy-2,4-cyclohexadiene-1-carboxylate + Pyruvate | cytosol | 4.2.99.20 | 1073382.3.1458.peg | -
O-succinylbenzoate-CoA synthase | 2-Succinyl-6-hydroxy-2,4-cyclohexadiene-1-carboxylate => H2O + o-Succinylbenzoate | cytosol | 4.2.1.- | 1073382.3.1460.peg | -
o-succinylbenzoate-CoA ligase | ATP + CoA + o-Succinylbenzoate => AMP + Diphosphate + O-Succinylbenzoyl-CoA | cytosol | 6.2.1.26 | 1073382.3.1461.peg | -
1,4-dihydroxy-2-naphthoyl-CoA synthase | H+ + O-Succinylbenzoyl-CoA => 1,4-Dihydroxy-2-naphthoyl-CoA + H2O | cytosol | - | HMPREF1167_RS07300 or (WP_005336944.1 or HMPREF1167_RS09820) | -
1,4-dihydroxy-2-naphthoyl-CoA hydrolase | 1,4-Dihydroxy-2-naphthoyl-CoA + H2O => CoA + 1,4-Dihydroxy-2-naphthoate + H+ | cytosol | - | 1073382.3.2133.peg | -
1,4-dihydroxy-2-naphthoate octaprenyltransferase (EC 2.5.1.74) | 1,4-Dihydroxy-2-naphthoate + Phytyl diphosphate <=> CO2 + Demethylphylloquinone + H+ + Diphosphate | cytosol | 2.5.1.74 | WP_005335926.1 | -
1,4-dihydroxy-2-naphthoate octaprenyltransferase | 1,4-Dihydroxy-2-naphthoate + all-trans-Octaprenyl diphosphate => 2-Demethylmenaquinone 8 + CO2 + H+ + Diphosphate | cytosol | - | 1073382.3.1454.peg | -
1,4-dihydroxy-2-naphthoate octaprenyltransferase | 1,4-Dihydroxy-2-naphthoate + H+ + all-trans-Octaprenyl diphosphate => 2-Demethylmenaquinol 8 + CO2 + Diphosphate | cytosol | 2.5.1.74 | WP_005335926.1 | -
S-adenosylmethione:2-demthylmenaquinole methyltransferase (menaquinone 8) | 2-Demethylmenaquinol 8 + S-Adenosyl-L-methionine => S-Adenosyl-L-homocysteine + H+ + Menaquinol 8 | cytosol | 2.1.1.163 | - | -
naphthoate synthase | O-Succinylbenzoyl-CoA => CoA + 1,4-Dihydroxy-2-naphthoate | cytosol | 4.1.3.36 | 1073382.3.1459.peg | -